A KEGG organism pathway
Organism: Sphingorhabdus sp. YGSMI21 (Prokaryotes > Bacteria > Alphaproteobacteria > Sphingorhabdus)
Projected from a reference pathway through KEGG orthologs, so not all of it need apply to this organism.

Reaction sequence 1:
(1) Nitrate => Nitrite. Nitrite + Acceptor + H2O <=> Nitrate + Reduced acceptor (R00798, EC 1.7.99.-). Catalysed by assimilatory nitrate reductase catalytic subunit: CHN51_13145.
(2) Nitrite => Ammonia. Ammonia + 3 NAD+ + 2 H2O <=> Nitrite + 3 NADH + 3 H+ (R00787, EC 1.7.1.4). Catalysed by nitrite reductase [NAD(P)H] small subunit: nirD (CHN51_13150); nitrite reductase [NAD(P)H] large subunit: CHN51_13155. Alternatively: Ammonia + 3 NADP+ + 2 H2O <=> Nitrite + 3 NADPH + 3 H+ (R00789, EC 1.7.1.4). Catalysed by nitrite reductase [NAD(P)H] small subunit: nirD; nitrite reductase [NAD(P)H] large subunit: CHN51_13155.

Name of this pathway: Nitrogen cycle - Sphingorhabdus sp. YGSMI21
KEGG pathway sphy01310
Class: Pathway map

Modules complete in this genome:
- Assimilatory nitrate reduction, nitrate => ammonia (M00531)
